beta-Alanine metabolism in an organism or community that the file does not name
Subsystem of bin2.fa_assembly.RAST.mdl (vicru93/Community-scale-metabolic-modelling-in-AD), a genome-scale metabolic model of an organism or community that the file does not name. It holds 3 reactions and 6 genes.
The model file names no subsystems; reactions are grouped by the subsystem or pathway that their identifiers have in BiGG, VMH, KEGG or MetaCyc, so a group may be only a fragment of its pathway.

1. L-aspartate 1-carboxy-lyase (beta-alanine-forming) (rxn00346_c0), EC 4.1.1.15, 4.1.1.11
   L-Aspartate + H+ → CO2 + beta-Alanine  (cytosol)
   Genes: bin2.fa_assembly.RAST.CDS.1886_mRNA and bin2.fa_assembly.RAST.CDS.1886
   Rhea 19498, 19500; KEGG R00489; MetaNetX MNXR96077

2. 3-aminopropanal:NAD+ oxidoreductase (rxn00653_c0), EC 1.2.1.19, 1.2.1.-, 1.2.1.3, 1.2.1.5
   NADH + 2 H+ + beta-Alanine ⇌ H2O + NAD + 3-Aminopropanal  (cytosol)
   Genes: bin2.fa_assembly.RAST.CDS.1578_mRNA and bin2.fa_assembly.RAST.CDS.1578
   Rhea 30698; KEGG R00904; MetaNetX MNXR95748

3. (R)-Pantoate:beta-alanine ligase (AMP-forming) (rxn01791_c0), EC 6.3.2.1
   ATP + beta-Alanine + Pantoate → PPi + AMP + 2 H+ + PAN  (cytosol)
   Genes: bin2.fa_assembly.RAST.CDS.1885_mRNA and bin2.fa_assembly.RAST.CDS.1885
   Rhea 10913, 10915; KEGG R02473; MetaNetX MNXR102345, MNXR139115